Cardiolipin Biosynthesis CL(i-12:0/a-17:0/i-16:0/i-16:0) (SMP0050281, PW051189)

Organism: Homo sapiens
Category: Disease

Reactions and transport:
1. NADH + Dihydroxyacetone phosphate + Hydrogen Ion => NAD + Glycerol 3-phosphate; enzyme: Glycerol-3-phosphate dehydrogenase [NAD(+)], cytoplasmic (GPD1)
2. Isododecanoyl-CoA + Glycerol 3-phosphate => Coenzyme A + LPA(i-12:0/0:0); enzyme: Glycerol-3-phosphate acyltransferase 1, mitochondrial (GPAM)
3. LPA(i-12:0/0:0) + Anteisoheptadecanoyl-CoA => Coenzyme A + PA(i-12:0/a-17:0); enzyme: 1-acyl-sn-glycerol-3-phosphate acyltransferase epsilon (AGPAT5)
4. Cytidine triphosphate + PA(i-12:0/a-17:0) => CDP-DG(i-12:0/a-17:0) + Pyrophosphate; enzyme: Phosphatidate cytidylyltransferase 2 (CDS2); EC 2.7.7.41
5. CDP-DG(i-12:0/a-17:0) + Glycerol 3-phosphate => Cytidine monophosphate + PGP(i-12:0/a-17:0); enzyme: CDP-diacylglycerol--glycerol-3-phosphate 3-phosphatidyltransferase, mitochondrial (PGS1); EC 2.7.8.5
6. Water + PGP(i-12:0/a-17:0) => Phosphate + PG(i-12:0/a-17:0); enzyme: Phosphatidylglycerophosphatase and protein-tyrosine phosphatase 1 (PTPMT1)
7. CDP-DG(i-16:0/i-16:0) + PG(i-12:0/a-17:0) => Cytidine monophosphate + CL(i-12:0/a-17:0/i-16:0/i-16:0); enzyme: Cardiolipin synthase (CRLS1)

Linked pathways:
Glycolysis via Dihydroxyacetone phosphate

Proteins:
Phosphatidate cytidylyltransferase 2 (CDS2, O95674); Cardiolipin synthase (CRLS1, Q9UJA2); CDP-diacylglycerol--glycerol-3-phosphate 3-phosphatidyltransferase, mitochondrial (PGS1, Q32NB8); Glycerol-3-phosphate acyltransferase 1, mitochondrial (GPAM, Q9HCL2); Glycerol-3-phosphate dehydrogenase [NAD(+)], cytoplasmic (GPD1, P21695); Phosphatidylglycerophosphatase and protein-tyrosine phosphatase 1 (PTPMT1, Q8WUK0); 1-acyl-sn-glycerol-3-phosphate acyltransferase epsilon (AGPAT5, Q9NUQ2)

Metabolites:
Anteisoheptadecanoyl-CoA; CDP-DG(i-12:0/a-17:0); CDP-DG(i-16:0/i-16:0); CL(i-12:0/a-17:0/i-16:0/i-16:0); Coenzyme A; Cytidine monophosphate; Cytidine triphosphate; Dihydroxyacetone phosphate; Glycerol 3-phosphate; Hydrogen Ion; Isododecanoyl-CoA; LPA(i-12:0/0:0); NAD; NADH; PA(i-12:0/a-17:0); PG(i-12:0/a-17:0); PGP(i-12:0/a-17:0); Phosphate; Pyrophosphate; Water

Description:
Cardiolipin (CL) is an important component of the inner mitochondrial membrane where it constitutes about 20% of the total lipid composition. It is essential for the optimal function of numerous enzymes that are involved in mitochondrial energy metabolism. (Wikipedia) Cardiolipin biosynthesis occurs mainly in the mitochondria, but there also exists an alternative synthesis route for CDP-diacylglycerol that takes place in the endoplasmic reticulum. This second route may supplement this pathway. All membrane-localized enzymes are coloured dark green in the image. First, dihydroxyacetone phosphate (or glycerone phosphate) from glycolysis is used by the cytosolic enzyme glycerol-3-phosphate dehydrogenase [NAD(+)] to synthesize sn-glycerol 3-phosphate. Second, the mitochondrial outer membrane enzyme glycerol-3-phosphate acyltransferase esterifies an acyl-group to the sn-1 position of sn-glycerol 3-phosphate to form 1-acyl-sn-glycerol 3-phosphate (lysophosphatidic acid or LPA). Third, the enzyme 1-acyl-sn-glycerol-3-phosphate acyltransferase converts LPA into phosphatidic acid (PA or 1,2-diacyl-sn-glycerol 3-phosphate) by esterifying an acyl-group to the sn-2 position of the glycerol backbone. PA is then transferred to the inner mitochondrial membrane to continue cardiolipin synthesis. Fourth, magnesium-dependent phosphatidate cytidylyltransferase catalyzes the conversion of PA into CDP-diacylglycerol. Fifth, CDP-diacylglycerol--glycerol-3-phosphate 3-phosphatidyltransferase synthesizes phosphatidylglycerophosphate (PGP). Sixth, phosphatidylglycerophosphatase and protein-tyrosine phosphatase dephosphorylates PGP to form phosphatidylglycerol (PG). Last, cardiolipin synthase catalyzes the synthesis of cardiolipin by transferring a phosphatidyl group from a second CDP-diacylglycerol to PG. It requires a divalent metal cation cofactor. Newly synthesized cardiolipins undergo remodeling, a process carried out by the enzyme tafazzin. A mutated tafazzin gene disrupts this post-synthetic remodeling and causes Barth syndrome (BTHS), an X-linked human disease (PMID: 16973164). BTHS patients seem to lack acyl specificity and consequently, many potential cardiolipin species can exist (PMID: 16226238).

References:
PMID 16678169, PMID 21173190, PMID 22409430, PMID 18238778, PMID 16460752, PMID 24549054, PMID 7772607, PMID 14702039, PMID 17974005